starch synthesis in Arabidopsis thaliana
Subsystem of Arnold2014_fum2_Cold_Loopless (HAHerrmann/FluxSamplingCol0Fum2), a genome-scale metabolic model of Arabidopsis thaliana. It holds 6 reactions and 15 genes.

1. G6P isomerase (PGI_h), EC 5.3.1.9
   Fructose 6-phosphate <=> Glucose 6-phosphate  (chloroplast)
   Genes: 2*(PGI1 [AT4G24620])

2. Phosphoglucomutase (PGM_h), EC 5.4.2.2
   Glucose 6-phosphate <=> Glucose 1-phosphate  (chloroplast)
   Genes: PGM3 [AT1G23190] or PGM2 [AT1G70730] or PGM [AT5G51820]

3. G1P adenylyltransferase (AGPase_h), EC 2.7.7.27
   Glucose 1-phosphate + ATP => ADP-Glucose + Diphosphate, Pyrophosphate  (chloroplast)
   Genes: 2*(APL1 [AT5G19220] or APL2 [AT1G27680] or APL3 [AT4G39210] or APL4 [AT2G21590]) and 2*(ADG1 [AT5G48300] or APS2 [AT1G05610])

4. starch synthase (StS_h1), EC 2.4.1.21
   ADP-Glucose + H2O, water => ADP + H+, proton + Starch, X+1 glucose units  (chloroplast)
   Genes: SS1 [AT5G24300] or SS2 [AT3G01180] or SS3 [AT1G11720] or SS4 [AT4G18240]

5. starch synthase (StS_h2), EC 2.4.1.21
   Starch, X+1 glucose units + ADP-Glucose => ADP + H+, proton + Starch, X+2 glucose units  (chloroplast)
   Genes: SS1 [AT5G24300] or SS2 [AT3G01180] or SS3 [AT1G11720] or SS4 [AT4G18240] Closed in the default model.

6. starch synthase (StS_h3), EC 2.4.1.21
   Starch, X+2 glucose units + ADP-Glucose => ADP + H+, proton + Starch, X+3 glucose units  (chloroplast)
   Genes: SS1 [AT5G24300] or SS2 [AT3G01180] or SS3 [AT1G11720] or SS4 [AT4G18240] Closed in the default model.